EMBL GEMs Lactobacillus frumenti DSM 13145: Methionine Metabolism
Organism: Lactobacillus frumenti DSM 13145
12 reactions and 6 genes.
The model file names no subsystems; reactions are grouped by the subsystem or pathway that their identifiers have in BiGG, VMH, KEGG or MetaCyc, so a group may be only a fragment of its pathway.

1. Homoserine O trans acetylase (HSERTA), EC 2.3.1.31
   Acetyl-CoA + L-Homoserine <-> CoA + O Acetyl L homoserine  (cytosol)
   Genes: WP_057750141.1 or WP_057750144.1

2. O acetylhomoserine  thiol  lyase (AHSERL2), EC 2.5.1.49
   Hydrogen sulfide + O Acetyl L homoserine -> Acetate + H+ + L-Homocysteine  (cytosol)
   Genes: WP_057750141.1

3. METS (METS_1), EC 2.1.1.13
   5-Methyltetrahydrofolate + L-Homocysteine -> L-Methionine + 5,6,7,8-Tetrahydrofolate  (cytosol)

4. Methionine adenosyltransferase (METAT), EC 2.5.1.6
   ATP + H2O + L-Methionine -> S-Adenosyl-L-methionine + Phosphate + Diphosphate  (cytosol)
   Genes: WP_057751969.1

5. Cytosine 5 methyltransferase (CYTOM), EC 2.1.1.37
   S-Adenosyl-L-methionine + Cytosine <-> S-Adenosyl-L-homocysteine + H+ + 5-Methylcytosine  (cytosol)

6. S-adenosylhomocysteine nucleosidase (AHCYSNS), EC 3.2.2.9
   S-Adenosyl-L-homocysteine + H2O -> Adenine + S-Ribosyl-L-homocysteine  (cytosol)
   Genes: WP_057752665.1

7. Methionine oxidation (spontaneous) (METOX1s)
   Hydrogen peroxide + L-Methionine -> H2O + L-Methionine Sulfoxide  (cytosol)
   Genes: none (spontaneous)

8. L-methionine-S-oxide reductase (METSOXR1), EC 1.8.4.14
   L-Methionine Sulfoxide + Reduced thioredoxin -> H2O + L-Methionine + Oxidized thioredoxin  (cytosol)
   Genes: WP_057750697.1

9. Methionine oxidation 2 (spontaneous) (METOX2s)
   Hydrogen peroxide + L-Methionine -> H2O + L-methionine-R-sulfoxide  (cytosol)
   Genes: none (spontaneous)

10. L-methionine-R-sulfoxide reductase (METSOXR2), EC 1.8.4.14
   L-methionine-R-sulfoxide + Reduced thioredoxin -> H2O + L-Methionine + Oxidized thioredoxin  (cytosol)
   Genes: WP_057750697.1

11. Homoserine O-succinyltransferase (HSST), EC 2.3.1.46
   L-Homoserine + Succinyl-CoA -> CoA + O-Succinyl-L-homoserine  (cytosol)
   Genes: WP_057749024.1 or WP_057750144.1

12. O-succinylhomoserine lyase (H2S) (SHSL2r), EC 2.5.1.48
   Hydrogen sulfide + O-Succinyl-L-homoserine -> H+ + L-Homocysteine + Succinate  (cytosol)
   Genes: WP_057750141.1

Genes: WP_057752665.1, WP_057750141.1, WP_057750144.1, WP_057749024.1, WP_057751969.1, WP_057750697.1